miBC2022_Anaerotardibacter_muris_CLA_AA_M13-draft (thh32/MiMiC2): plasmalogen biosynthesis I (aerobic)
Organism: an organism or community that the file does not name
7 reactions and 2 genes.

1. ATP:choline phosphotransferase, EC 2.7.1.32
   ATP + Choline => H+ + ADP + Phosphocholine  (cytosol)
   Genes: NODE_2_length_297936_cov_54.711142_208954_207389

2. CTP:choline-phosphate cytidylyltransferase, EC 2.7.7.15
   CTP + Phosphocholine <=> PPi + CDPcholine  (cytosol)
   Genes: NODE_2_length_297936_cov_54.711142_208954_207389

3. CDP-choline:1,2-diacyl-sn-glycerol cholinephosphotransferase, EC 2.7.8.2, 2.7.8.16
   CDPcholine + 1,2-Diacyl-sn-glycerol => H+ + CMP + Lecithin  (cytosol)
   Genes: NODE_5_length_169996_cov_67.907809_14813_15817

4. CDP-choline:1-alkyl-2-acetylglycerol cholinephosphotransferase, EC 2.7.8.2, 2.7.8.16
   CDPcholine + 1-Alkyl-2-acetyl-sn-glycerol <=> H+ + CMP + 2-Acetyl-1-alkyl-sn-glycero-3-phosphocholine  (cytosol)
   Genes: NODE_5_length_169996_cov_67.907809_14813_15817

5. rxn07266, EC 2.7.8.2, 2.7.8.16
   CDPcholine + 1-Alkyl-2-acylglycerol <=> H+ + CMP + 1-Radyl-2-acyl-sn-glycero-3-phosphocholine  (cytosol)
   Genes: NODE_5_length_169996_cov_67.907809_14813_15817

6. CTP:choline-phosphate cytidylyltransferase, EC 2.7.7.15
   CTP + 2-Trimethylaminoethylphosphonate <=> PPi + CMP-2-trimethylaminoethylphosphonate  (cytosol)
   Genes: NODE_2_length_297936_cov_54.711142_208954_207389

7. CMP-N-trimethyl-2-aminoethylphosphonate:1,2-diacylglycerol cholinephosphotransferase, EC 2.7.8.2, 2.7.8.16
   CMP-2-trimethylaminoethylphosphonate + 1,2-Diacyl-sn-glycerol <=> H+ + CMP + Diacylglyceryl-2-trimethylaminoethylphosphonate  (cytosol)
   Genes: NODE_5_length_169996_cov_67.907809_14813_15817